One subsystem of bin_64_operams (gzampieri/coco_paper), a genome-scale metabolic model of an organism or community that the file does not name: 135 reactions and 65 genes.
The model file names no subsystems; reactions are grouped by the subsystem or pathway that their identifiers have in BiGG, VMH, KEGG or MetaCyc, so a group may be only a fragment of its pathway.

1. 1,2 diacylglycerol transport via flipping (periplasm to cytoplasm, n-C16:1)
   1,2-Diacyl-sn-glycerol (dihexadec-9-enoyl, n-C16:1) [periplasm] → 1,2-Diacyl-sn-glycerol (dihexadec-9-enoyl, n-C16:1) [cytosol]

2. 1,2 diacylglycerol transport via flipping (periplasm to cytoplasm, n-C18:1)
   1,2-Diacyl-sn-glycerol (dioctadec-11-enoyl, n-C18:1) [periplasm] → 1,2-Diacyl-sn-glycerol (dioctadec-11-enoyl, n-C18:1) [cytosol]

3. (R)-Propane-1,2-diol facilitated transport (periplasm)
   (R)-Propane-1,2-diol [periplasm] ⇌ (R)-Propane-1,2-diol [cytosol]

4. 2-Acyl-sn-glycero-3-phosphatidate (n-C16:1) transporter via facilitated diffusion (periplasm)
   2-hexadec-9-enoyl-sn-glycerol 3-phosphate [periplasm] → 2-hexadec-9-enoyl-sn-glycerol 3-phosphate [cytosol]

5. 2-Acyl-sn-glycero-3-phosphatidate (n-C18:1) transporter via facilitated diffusion (periplasm)
   2-octadec-11-enoyl-sn-glycerol 3-phosphate [periplasm] → 2-octadec-11-enoyl-sn-glycerol 3-phosphate [cytosol]

6. 2-Acyl-sn-glycero-3-phosphoethanolamine (n-C14:1) transporter via facilitated diffusion (periplasm)
   2-Acyl-sn-glycero-3-phosphoethanolamine (n-C14:1) [periplasm] → 2-Acyl-sn-glycero-3-phosphoethanolamine (n-C14:1) [cytosol]

7. 4 hydroxyphenylacetate transport in via proton symport periplasm
   H+ [periplasm] + 4-Hydroxyphenylacetate [periplasm] → H+ [cytosol] + 4-Hydroxyphenylacetate [cytosol]
   Genes: bin_64_operams__16_15

8. 4-hydroxy-L-threonine transport
   H+ [periplasm] + 4-Hydroxy-L-threonine [periplasm] ⇌ 4-Hydroxy-L-threonine [cytosol] + H+ [cytosol]

9. 5-Dehydro-D-gluconate transport via proton symport, reversible (periplasm)
   5-Dehydro-D-gluconate [periplasm] + H+ [periplasm] ⇌ 5-Dehydro-D-gluconate [cytosol] + H+ [cytosol]
   Genes: bin_64_operams__46_6

10. N-Acetyl-D-glucosamine transport via PEP:Pyr PTS  (periplasm)
   Phosphoenolpyruvate [cytosol] + N-Acetyl-D-glucosamine [periplasm] → N-Acetyl-D-glucosamine 6-phosphate [cytosol] + Pyruvate [cytosol]
   Genes: bin_64_operams__3_12 or (bin_64_operams__3_12 and bin_64_operams__9_40)

11. Pyruvate reversible transport via proton symport (periplasm)
   H+ [periplasm] + Pyruvate [periplasm] ⇌ H+ [cytosol] + Pyruvate [cytosol]

12. Na+/Acetate symport (periplasm)
   Acetate [periplasm] + Sodium [periplasm] ⇌ Acetate [cytosol] + Sodium [cytosol]
   Genes: bin_64_operams__4_27

13. Adenine transport via proton symport (reversible) (periplasm)
   Adenine [periplasm] + H+ [periplasm] ⇌ Adenine [cytosol] + H+ [cytosol]
   Genes: bin_64_operams__59_1

14. L-alanine transport via ABC system (periplasm)
   ATP [cytosol] + H2O [cytosol] + L-Alanine [periplasm] → ADP [cytosol] + L-Alanine [cytosol] + H+ [cytosol] + Phosphate [cytosol]
   Genes: (bin_64_operams__1_46 and bin_64_operams__26_34) or (bin_64_operams__1_46 and bin_64_operams__26_31 and bin_64_operams__26_34) or (bin_64_operams__1_46 and bin_64_operams__26_31 and bin_64_operams__26_33 and bin_64_operams__26_34)

15. D-alanyl-D-alanine (DalaDala) transport via ABC system (periplasm)
   ATP [cytosol] + H2O [cytosol] + D-Alanyl-D-alanine [periplasm] → ADP [cytosol] + D-Alanyl-D-alanine [cytosol] + H+ [cytosol] + Phosphate [cytosol]
   Genes: bin_64_operams__20_15 or (bin_64_operams__20_15 and bin_64_operams__20_16) or (bin_64_operams__20_15 and bin_64_operams__20_8) or (bin_64_operams__20_15 and bin_64_operams__20_16 and bin_64_operams__20_8) or (bin_64_operams__20_16 and bin_64_operams__20_5 and bin_64_operams__68_4 and bin_64_operams__7_6) or (bin_64_operams__20_17 and bin_64_operams__68_4 and bin_64_operams__68_5 and bin_64_operams__71_2) or (bin_64_operams__20_5 and bin_64_operams__68_4 and bin_64_operams__68_7 and bin_64_operams__7_6)

16. L-alanine transport in via sodium symport (periplasm)
   L-Alanine [periplasm] + Sodium [periplasm] → L-Alanine [cytosol] + Sodium [cytosol]
   Genes: bin_64_operams__153_1

17. L-arabinose transport via ABC system (periplasm), EC 3.6.3.17
   ATP [cytosol] + H2O [cytosol] + L-Arabinose [periplasm] → ADP [cytosol] + L-Arabinose [cytosol] + H+ [cytosol] + Phosphate [cytosol]
   Genes: bin_64_operams__12_33 or (bin_64_operams__12_33 and bin_64_operams__5_10)

18. L-arabinose transport via proton symport (periplasm)
   L-Arabinose [periplasm] + H+ [periplasm] ⇌ L-Arabinose [cytosol] + H+ [cytosol]

19. L-arginine transport via ABC system (periplasm), EC 3.6.3.21
   ATP [cytosol] + H2O [cytosol] + L-Arginine [periplasm] → ADP [cytosol] + L-Arginine [cytosol] + H+ [cytosol] + Phosphate [cytosol]
   Genes: bin_64_operams__5_16 or bin_64_operams__5_18 or bin_64_operams__5_19

20. L-aspartate transport via ABC system (periplasm), EC 3.6.3.21
   ATP [cytosol] + H2O [cytosol] + L-Aspartate [periplasm] → ADP [cytosol] + L-Aspartate [cytosol] + H+ [cytosol] + Phosphate [cytosol]
   Genes: bin_64_operams__5_18

21. L-aspartate transport in via proton symport (periplasm)
   L-Aspartate [periplasm] + H+ [periplasm] → L-Aspartate [cytosol] + H+ [cytosol]
   Genes: bin_64_operams__53_8

22. Butanol transport via proton symport (periplasm)
   H+ [periplasm] + Butanol [periplasm] ⇌ H+ [cytosol] + Butanol [cytosol]

23. Calcium transport via ABC system (periplasm), EC 3.6.3.8
   ATP [cytosol] + H2O [cytosol] + Calcium [periplasm] → ADP [cytosol] + Calcium [cytosol] + H+ [cytosol] + Phosphate [cytosol]
   Genes: bin_64_operams__98_1

24. Cadmium (Cd+2) transport out via proton antiport (periplasm)
   Cadmium [cytosol] + H+ [periplasm] + Potassium [periplasm] → H+ [cytosol] + Potassium [cytosol] + Cadmium [periplasm]
   Genes: bin_64_operams__48_1 or (bin_64_operams__1_49 and bin_64_operams__48_1)

25. L-Cysteinylglycine (Cys-Gly) transport via ABC system (periplasm)
   ATP [cytosol] + H2O [cytosol] + Cys-Gly [periplasm] → ADP [cytosol] + Cys-Gly [cytosol] + H+ [cytosol] + Phosphate [cytosol]
   Genes: (bin_64_operams__20_16 and bin_64_operams__20_5 and bin_64_operams__68_4 and bin_64_operams__7_6) or (bin_64_operams__20_17 and bin_64_operams__68_4 and bin_64_operams__68_5 and bin_64_operams__71_2) or (bin_64_operams__20_5 and bin_64_operams__68_4 and bin_64_operams__68_7 and bin_64_operams__7_6)

26. Chitobiose transport via PEP:Pyr PTS (periplasm)
   Phosphoenolpyruvate [cytosol] + N,N'-diacetylchitobiose [periplasm] → Diacetylchitobiose-6-phosphate [cytosol] + Pyruvate [cytosol]
   Genes: bin_64_operams__9_40

27. CO2 transporter via diffusion (periplasm)
   CO2 [periplasm] ⇌ CO2 [cytosol]
   Genes: none (spontaneous)

28. Cobalt transport out via proton antiporter (periplasm)
   Co2+ [cytosol] + H+ [periplasm] + Potassium [periplasm] → H+ [cytosol] + Potassium [cytosol] + Co2+ [periplasm]
   Genes: bin_64_operams__48_1 or (bin_64_operams__1_49 and bin_64_operams__48_1)

29. L-carnitine transport via ABC system (periplasm)
   ATP [cytosol] + H2O [cytosol] + L-Carnitine [periplasm] → ADP [cytosol] + L-Carnitine [cytosol] + H+ [cytosol] + Phosphate [cytosol]
   Genes: bin_64_operams__14_33

30. L-carnitine outward transport (H+ antiport)
   L-Carnitine [periplasm] + H+ [periplasm] ⇌ L-Carnitine [cytosol] + H+ [cytosol]

31. D-carnitine transport via ABC system (periplasm)
   ATP [cytosol] + H2O [cytosol] + D-Carnitine [periplasm] → ADP [cytosol] + D-Carnitine [cytosol] + H+ [cytosol] + Phosphate [cytosol]
   Genes: bin_64_operams__14_33

32. D-carnitine outward transport (H+ antiport)
   D-Carnitine [periplasm] + H+ [periplasm] ⇌ D-Carnitine [cytosol] + H+ [cytosol]

33. Chromate transport via ABC system (periplasm)
   ATP [cytosol] + H2O [cytosol] + Chromate [periplasm] → ADP [cytosol] + H+ [cytosol] + Phosphate [cytosol] + Chromate [cytosol]
   Genes: bin_64_operams__14_33

34. Ethanol reversible transport via diffusion (periplasm)
   Ethanol [periplasm] ⇌ Ethanol [cytosol]
   Genes: none (spontaneous)

35. Fatty-acid--CoA ligase (isovalerate transport via vectoral Co-A coupling)
   ATP [cytosol] + CoA [cytosol] + H+ [periplasm] + 3-Methylbutanoic acid [periplasm] → AMP [cytosol] + H+ [cytosol] + Diphosphate [cytosol] + Isovaleryl-CoA [cytosol]

36. Iron (III) transport via ABC system (GTP) (periplasm)
   GTP [cytosol] + H2O [cytosol] + Fe3+ [periplasm] → Fe3+ [cytosol] + GDP [cytosol] + H+ [cytosol] + Phosphate [cytosol]
   Genes: bin_64_operams__9_5

37. Fructose transport via PEP:Pyr PTS (f6p generating) (periplasm)
   Phosphoenolpyruvate [cytosol] + D-Fructose [periplasm] → D-Fructose 6-phosphate [cytosol] + Pyruvate [cytosol]
   Genes: bin_64_operams__3_12 or (bin_64_operams__3_12 and bin_64_operams__9_40)

38. D-fructuronate transport via proton symport, reversible (periplasm)
   D-Fructuronate [periplasm] + H+ [periplasm] ⇌ D-Fructuronate [cytosol] + H+ [cytosol]

39. D-galactose transport via ABC system (periplasm), EC 3.6.3.17
   ATP [cytosol] + H2O [cytosol] + D-Galactose [periplasm] → ADP [cytosol] + D-Galactose [cytosol] + H+ [cytosol] + Phosphate [cytosol]
   Genes: bin_64_operams__12_33

40. L-galactonate transport via proton symport (periplasm)
   L-Galactonate [periplasm] + H+ [periplasm] → L-Galactonate [cytosol] + H+ [cytosol]
   Genes: bin_64_operams__52_9

41. D-galacturonate transport via proton symport, reversible (periplasm)
   D-Galacturonate [periplasm] + H+ [periplasm] ⇌ D-Galacturonate [cytosol] + H+ [cytosol]

42. D-glucose transport via ABC system (periplasm), EC 3.6.3.17
   ATP [cytosol] + H2O [cytosol] + D-Glucose [periplasm] → ADP [cytosol] + D-Glucose [cytosol] + H+ [cytosol] + Phosphate [cytosol]
   Genes: bin_64_operams__12_33

43. D-gluconate transport via proton symport, reversible (periplasm)
   D-Gluconate [periplasm] + H+ [periplasm] ⇌ D-Gluconate [cytosol] + H+ [cytosol]
   Genes: bin_64_operams__46_6

44. D-glucose transport via PEP:Pyr PTS (periplasm)
   Phosphoenolpyruvate [cytosol] + D-Glucose [periplasm] → D-Glucose 6-phosphate [cytosol] + Pyruvate [cytosol]
   Genes: bin_64_operams__3_12 or (bin_64_operams__3_12 and bin_64_operams__9_40)

45. D-glucuronate transport via proton symport, reversible (periplasm)
   D-Glucuronate [periplasm] + H+ [periplasm] ⇌ D-Glucuronate [cytosol] + H+ [cytosol]

46. L-glutamate transport via ABC system (periplasm), EC 3.6.3.21
   ATP [cytosol] + H2O [cytosol] + L-Glutamate [periplasm] → ADP [cytosol] + L-Glutamate [cytosol] + H+ [cytosol] + Phosphate [cytosol]
   Genes: bin_64_operams__5_18

47. L-glutamate transport via proton symport, reversible (periplasm)
   L-Glutamate [periplasm] + H+ [periplasm] ⇌ L-Glutamate [cytosol] + H+ [cytosol]
   Genes: bin_64_operams__45_2 or bin_64_operams__53_8

48. Na+/glutamate symport (periplasm)
   L-Glutamate [periplasm] + Sodium [periplasm] → L-Glutamate [cytosol] + Sodium [cytosol]
   Genes: bin_64_operams__45_11

49. Sn-Glycerol 3-phosphate transport via ABC system (periplasm), EC 3.6.3.20
   ATP [cytosol] + H2O [cytosol] + Glycerol 3-phosphate [periplasm] → ADP [cytosol] + Glycerol 3-phosphate [cytosol] + H+ [cytosol] + Phosphate [cytosol]
   Genes: bin_64_operams__23_18

50. Glycolate transport via proton symport, reversible (periplasm)
   Glycolate [periplasm] + H+ [periplasm] ⇌ Glycolate [cytosol] + H+ [cytosol]

51. Glycolate transport via sodium symport (periplasm)
   Glycolate [periplasm] + Sodium [periplasm] → Glycolate [cytosol] + Sodium [cytosol]
   Genes: bin_64_operams__4_27

52. Glycerol transport via channel (periplasm)
   Glycerol [cytosol] ⇌ Glycerol [periplasm]
   Genes: none (spontaneous)

53. Glycine transport in via sodium symport (periplasm)
   Glycine [periplasm] + Sodium [periplasm] → Glycine [cytosol] + Sodium [cytosol]
   Genes: bin_64_operams__153_1

54. Guanine transport in via proton symport (periplasm)
   Guanine [periplasm] + H+ [periplasm] → Guanine [cytosol] + H+ [cytosol]
   Genes: bin_64_operams__59_1

55. H2O transport via diffusion (periplasm)
   H2O [periplasm] ⇌ H2O [cytosol]
   Genes: none (spontaneous)

56. Hydrogen transport diffusion (periplasm)
   H2 [periplasm] ⇌ H2 [cytosol]
   Genes: none (spontaneous)

57. L-histidine transport via ABC system (periplasm), EC 3.6.3.21
   ATP [cytosol] + H2O [cytosol] + L-Histidine [periplasm] → ADP [cytosol] + H+ [cytosol] + L-Histidine [cytosol] + Phosphate [cytosol]
   Genes: bin_64_operams__5_18 or bin_64_operams__5_19

58. Hypoxanthine transport in via proton symport (periplasm)
   H+ [periplasm] + Hypoxanthine [periplasm] → H+ [cytosol] + Hypoxanthine [cytosol]
   Genes: bin_64_operams__59_1

59. L-idonate transport via proton symport, reversible (periplasm), EC 3.6.3
   H+ [periplasm] + L-Idonate [periplasm] ⇌ H+ [cytosol] + L-Idonate [cytosol]
   Genes: bin_64_operams__46_6

60. L-isoleucine transport via ABC system (periplasm)
   ATP [cytosol] + H2O [cytosol] + L-Isoleucine [periplasm] → ADP [cytosol] + H+ [cytosol] + L-Isoleucine [cytosol] + Phosphate [cytosol]
   Genes: bin_64_operams__5_18 or (bin_64_operams__1_46 and bin_64_operams__26_34) or (bin_64_operams__26_30 and bin_64_operams__5_26) or (bin_64_operams__1_46 and bin_64_operams__26_31 and bin_64_operams__26_34) or (bin_64_operams__1_46 and bin_64_operams__26_31 and bin_64_operams__26_33 and bin_64_operams__26_34) or (bin_64_operams__1_46 and bin_64_operams__26_32 and bin_64_operams__26_33 and bin_64_operams__26_34) or (bin_64_operams__1_45 and bin_64_operams__26_31 and bin_64_operams__26_32 and bin_64_operams__26_33 and bin_64_operams__26_34) or (bin_64_operams__1_46 and bin_64_operams__26_32 and bin_64_operams__26_33 and bin_64_operams__26_34 and bin_64_operams__5_26)

61. KDO(2)-lipid IV A transport via ABC system (periplasm)
   ATP [cytosol] + H2O [cytosol] + KDO(2)-lipid IV(A) [cytosol] → ADP [cytosol] + H+ [cytosol] + Phosphate [cytosol] + KDO(2)-lipid IV(A) [periplasm]
   Genes: bin_64_operams__2_83

62. Lactose transport via proton symport (periplasm)
   H+ [periplasm] + Lactose [periplasm] ⇌ H+ [cytosol] + Lactose [cytosol]

63. L-leucine transport via ABC system (periplasm)
   ATP [cytosol] + H2O [cytosol] + L-Leucine [periplasm] → ADP [cytosol] + H+ [cytosol] + L-Leucine [cytosol] + Phosphate [cytosol]
   Genes: bin_64_operams__5_18 or (bin_64_operams__1_46 and bin_64_operams__26_34) or (bin_64_operams__26_30 and bin_64_operams__5_26) or (bin_64_operams__1_46 and bin_64_operams__26_31 and bin_64_operams__26_34) or (bin_64_operams__1_46 and bin_64_operams__26_32 and bin_64_operams__26_33) or (bin_64_operams__1_46 and bin_64_operams__26_31 and bin_64_operams__26_33 and bin_64_operams__26_34) or (bin_64_operams__1_46 and bin_64_operams__26_32 and bin_64_operams__26_33 and bin_64_operams__26_34) or (bin_64_operams__1_45 and bin_64_operams__26_31 and bin_64_operams__26_32 and bin_64_operams__26_33 and bin_64_operams__26_34) or (bin_64_operams__1_46 and bin_64_operams__26_32 and bin_64_operams__26_33 and bin_64_operams__26_34 and bin_64_operams__5_26)

64. L-lysine transport via ABC system (periplasm), EC 3.6.3.21
   ATP [cytosol] + H2O [cytosol] + L-Lysine [periplasm] → ADP [cytosol] + H+ [cytosol] + L-Lysine [cytosol] + Phosphate [cytosol]
   Genes: bin_64_operams__5_18 or bin_64_operams__5_19

65. Maltose transport via ABC system (periplasm), EC 3.6.3.19
   ATP [cytosol] + H2O [cytosol] + Maltose [periplasm] → ADP [cytosol] + H+ [cytosol] + Maltose [cytosol] + Phosphate [cytosol]
   Genes: bin_64_operams__23_18 or bin_64_operams__23_20

66. Maltohexaose transport via ABC system (periplasm)
   ATP [cytosol] + H2O [cytosol] + Maltohexaose [periplasm] → ADP [cytosol] + H+ [cytosol] + Maltohexaose [cytosol] + Phosphate [cytosol]
   Genes: bin_64_operams__23_18 or bin_64_operams__23_20

67. Maltose transport via PEP:Pyr PTS (periplasm)
   Phosphoenolpyruvate [cytosol] + Maltose [periplasm] → Maltose 6'-phosphate [cytosol] + Pyruvate [cytosol]
   Genes: bin_64_operams__3_12 or (bin_64_operams__3_12 and bin_64_operams__9_40)

68. Methanol reversible transport via diffusion (periplasm)
   Methanol [periplasm] ⇌ Methanol [cytosol]
   Genes: none (spontaneous)

69. L-methionine transport via ABC system (periplasm)
   ATP [cytosol] + H2O [cytosol] + L-Methionine [periplasm] → ADP [cytosol] + H+ [cytosol] + L-Methionine [cytosol] + Phosphate [cytosol]
   Genes: bin_64_operams__5_18 or bin_64_operams__7_23 or (bin_64_operams__7_23 and bin_64_operams__7_25)

70. Mannitol transport via PEP:Pyr PTS (periplasm)
   Phosphoenolpyruvate [cytosol] + D-Mannitol [periplasm] → D-Mannitol 1-phosphate [cytosol] + Pyruvate [cytosol]
   Genes: bin_64_operams__3_12 or (bin_64_operams__3_12 and bin_64_operams__9_40)

71. Methanesulfonate transport via ABC system (periplasm)
   ATP [cytosol] + H2O [cytosol] + Methanesulfonate [periplasm] → ADP [cytosol] + H+ [cytosol] + Methanesulfonate [cytosol] + Phosphate [cytosol]
   Genes: bin_64_operams__17_7

72. Nitrogen exchange, diffusion (periplasm)
   Nitrogen [periplasm] ⇌ Nitrogen [cytosol]

73. Nickel transport out via antiport (periplasm)
   Nickel [cytosol] + H+ [periplasm] + Potassium [periplasm] → H+ [cytosol] + Potassium [cytosol] + Nickel [periplasm]
   Genes: bin_64_operams__48_1 or (bin_64_operams__1_49 and bin_64_operams__48_1)

74. Nitrate transport via ABC system (periplasm), EC 3.6.3.26
   ATP [cytosol] + H2O [cytosol] + Nitrate [periplasm] → ADP [cytosol] + H+ [cytosol] + Nitrate [cytosol] + Phosphate [cytosol]
   Genes: bin_64_operams__17_7

75. Oxalate:Formate antiporter (periplasm)
   Formate [cytosol] + Oxalate [periplasm] ⇌ Oxalate [cytosol] + Formate [periplasm]

76. Phosphatidate transport via ABC system (n-C12:0, periplasm)
   ATP [cytosol] + H2O [cytosol] + 1,2-didodecanoyl-sn-glycerol 3-phosphate [cytosol] → ADP [cytosol] + H+ [cytosol] + Phosphate [cytosol] + 1,2-didodecanoyl-sn-glycerol 3-phosphate [periplasm]
   Genes: bin_64_operams__2_83

77. Phosphatidate transport via ABC system (n-C14:0, periplasm)
   ATP [cytosol] + H2O [cytosol] + 1,2-ditetradecanoyl-sn-glycerol 3-phosphate [cytosol] → ADP [cytosol] + H+ [cytosol] + Phosphate [cytosol] + 1,2-ditetradecanoyl-sn-glycerol 3-phosphate [periplasm]
   Genes: bin_64_operams__2_83

78. Phosphatidate transport via ABC system (n-C14:1, periplasm)
   ATP [cytosol] + H2O [cytosol] + 1,2-ditetradec-7-enoyl-sn-glycerol 3-phosphate [cytosol] → ADP [cytosol] + H+ [cytosol] + Phosphate [cytosol] + 1,2-ditetradec-7-enoyl-sn-glycerol 3-phosphate [periplasm]
   Genes: bin_64_operams__2_83

79. Phosphatidate transport via ABC system (n-C16:0, periplasm)
   ATP [cytosol] + H2O [cytosol] + 1,2-dihexadecanoyl-sn-glycerol 3-phosphate [cytosol] → ADP [cytosol] + H+ [cytosol] + Phosphate [cytosol] + 1,2-dihexadecanoyl-sn-glycerol 3-phosphate [periplasm]
   Genes: bin_64_operams__2_83

80. Phosphatidate transport via ABC system (n-C16:1, periplasm)
   ATP [cytosol] + H2O [cytosol] + 1,2-dihexadec-9-enoyl-sn-glycerol 3-phosphate [cytosol] → ADP [cytosol] + H+ [cytosol] + Phosphate [cytosol] + 1,2-dihexadec-9-enoyl-sn-glycerol 3-phosphate [periplasm]
   Genes: bin_64_operams__2_83

81. Phosphatidate transport via ABC system (n-C18:0, periplasm)
   ATP [cytosol] + H2O [cytosol] + 1,2-dioctadecanoyl-sn-glycerol 3-phosphate [cytosol] → ADP [cytosol] + H+ [cytosol] + Phosphate [cytosol] + 1,2-dioctadecanoyl-sn-glycerol 3-phosphate [periplasm]
   Genes: bin_64_operams__2_83

82. Phosphatidate transport via ABC system (n-C18:1, periplasm)
   ATP [cytosol] + H2O [cytosol] + 1,2-dioctadec-11-enoyl-sn-glycerol 3-phosphate [cytosol] → ADP [cytosol] + H+ [cytosol] + Phosphate [cytosol] + 1,2-dioctadec-11-enoyl-sn-glycerol 3-phosphate [periplasm]
   Genes: bin_64_operams__2_83

83. Phosphatidylethanolamine transport via ABC system (n-C12:0, periplasm)
   ATP [cytosol] + H2O [cytosol] + Phosphatidylethanolamine (didodecanoyl, n-C12:0) [cytosol] → ADP [cytosol] + H+ [cytosol] + Phosphate [cytosol] + Phosphatidylethanolamine (didodecanoyl, n-C12:0) [periplasm]
   Genes: bin_64_operams__2_83

84. Phosphatidylethanolamine transport via ABC system (n-C14:0, periplasm)
   ATP [cytosol] + H2O [cytosol] + Phosphatidylethanolamine (ditetradecanoyl, n-C14:0) [cytosol] → ADP [cytosol] + H+ [cytosol] + Phosphate [cytosol] + Phosphatidylethanolamine (ditetradecanoyl, n-C14:0) [periplasm]
   Genes: bin_64_operams__2_83

85. Phosphatidylethanolamine transport via ABC system (n-C14:1, periplasm)
   ATP [cytosol] + H2O [cytosol] + Phosphatidylethanolamine (ditetradec-7-enoyl, n-C14:1) [cytosol] → ADP [cytosol] + H+ [cytosol] + Phosphate [cytosol] + Phosphatidylethanolamine (ditetradec-7-enoyl, n-C14:1) [periplasm]
   Genes: bin_64_operams__2_83

86. Phosphatidylethanolamine transport via ABC system (n-C16:0, periplasm)
   ATP [cytosol] + H2O [cytosol] + Phosphatidylethanolamine (dihexadecanoyl, n-C16:0) [cytosol] → ADP [cytosol] + H+ [cytosol] + Phosphate [cytosol] + Phosphatidylethanolamine (dihexadecanoyl, n-C16:0) [periplasm]
   Genes: bin_64_operams__2_83

87. Phosphatidylethanolamine transport via ABC system (n-C16:1, periplasm)
   ATP [cytosol] + H2O [cytosol] + Phosphatidylethanolamine (dihexadec-9enoyl, n-C16:1) [cytosol] → ADP [cytosol] + H+ [cytosol] + Phosphate [cytosol] + Phosphatidylethanolamine (dihexadec-9enoyl, n-C16:1) [periplasm]
   Genes: bin_64_operams__2_83

88. Phosphatidylethanolamine transport via ABC system (n-C18:0, periplasm)
   ATP [cytosol] + H2O [cytosol] + Phosphatidylethanolamine (dioctadecanoyl, n-C18:0) [cytosol] → ADP [cytosol] + H+ [cytosol] + Phosphate [cytosol] + Phosphatidylethanolamine (dioctadecanoyl, n-C18:0) [periplasm]
   Genes: bin_64_operams__2_83

89. Phosphatidylethanolamine transport via ABC system (n-C18:1, periplasm)
   ATP [cytosol] + H2O [cytosol] + Phosphatidylethanolamine (dioctadec-11-enoyl, n-C18:1) [cytosol] → ADP [cytosol] + H+ [cytosol] + Phosphate [cytosol] + Phosphatidylethanolamine (dioctadec-11-enoyl, n-C18:1) [periplasm]
   Genes: bin_64_operams__2_83

90. Phosphatidylglycerol transport via ABC system (n-C12:0, periplasm)
   ATP [cytosol] + H2O [cytosol] + Phosphatidylglycerol (didodecanoyl, n-C12:0) [cytosol] → ADP [cytosol] + H+ [cytosol] + Phosphate [cytosol] + Phosphatidylglycerol (didodecanoyl, n-C12:0) [periplasm]
   Genes: bin_64_operams__2_83

91. Phosphatidylglycerol transport via ABC system (n-C14:0, periplasm)
   ATP [cytosol] + H2O [cytosol] + Phosphatidylglycerol (ditetradecanoyl, n-C14:0) [cytosol] → ADP [cytosol] + H+ [cytosol] + Phosphate [cytosol] + Phosphatidylglycerol (ditetradecanoyl, n-C14:0) [periplasm]
   Genes: bin_64_operams__2_83

92. Phosphatidylglycerol transport via ABC system (n-C14:1, periplasm)
   ATP [cytosol] + H2O [cytosol] + Phosphatidylglycerol (ditetradec-7-enoyl, n-C14:1) [cytosol] → ADP [cytosol] + H+ [cytosol] + Phosphate [cytosol] + Phosphatidylglycerol (ditetradec-7-enoyl, n-C14:1) [periplasm]
   Genes: bin_64_operams__2_83

93. Phosphatidylglycerol transport via ABC system (n-C16:0, periplasm)
   ATP [cytosol] + H2O [cytosol] + Phosphatidylglycerol (dihexadecanoyl, n-C16:0) [cytosol] → ADP [cytosol] + H+ [cytosol] + Phosphate [cytosol] + Phosphatidylglycerol (dihexadecanoyl, n-C16:0) [periplasm]
   Genes: bin_64_operams__2_83

94. Phosphatidylglycerol transport via ABC system (n-C16:1, periplasm)
   ATP [cytosol] + H2O [cytosol] + Phosphatidylglycerol (dihexadec-9-enoyl, n-C16:1) [cytosol] → ADP [cytosol] + H+ [cytosol] + Phosphate [cytosol] + Phosphatidylglycerol (dihexadec-9-enoyl, n-C16:1) [periplasm]
   Genes: bin_64_operams__2_83

95. Phosphatidylglycerol transport via ABC system (n-C18:0, periplasm)
   ATP [cytosol] + H2O [cytosol] + Phosphatidylglycerol (dioctadecanoyl, n-C18:0) [cytosol] → ADP [cytosol] + H+ [cytosol] + Phosphate [cytosol] + Phosphatidylglycerol (dioctadecanoyl, n-C18:0) [periplasm]
   Genes: bin_64_operams__2_83

96. Phosphatidylglycerol transport via ABC system (n-C18:1, periplasm)
   ATP [cytosol] + H2O [cytosol] + Phosphatidylglycerol (dioctadec-11-enoyl, n-C18:1) [cytosol] → ADP [cytosol] + H+ [cytosol] + Phosphate [cytosol] + Phosphatidylglycerol (dioctadec-11-enoyl, n-C18:1) [periplasm]
   Genes: bin_64_operams__2_83

97. Phosphatidylglycerophosphate transport via ABC system (n-C12:0, periplasm)
   ATP [cytosol] + H2O [cytosol] + Phosphatidylglycerophosphate (didodecanoyl, n-C12:0) [cytosol] → ADP [cytosol] + H+ [cytosol] + Phosphate [cytosol] + Phosphatidylglycerophosphate (didodecanoyl, n-C12:0) [periplasm]
   Genes: bin_64_operams__2_83

98. Phosphatidylglycerophosphate transport via ABC system (n-C14:0, periplasm)
   ATP [cytosol] + H2O [cytosol] + Phosphatidylglycerophosphate (ditetradecanoyl, n-C14:0) [cytosol] → ADP [cytosol] + H+ [cytosol] + Phosphate [cytosol] + Phosphatidylglycerophosphate (ditetradecanoyl, n-C14:0) [periplasm]
   Genes: bin_64_operams__2_83

99. Phosphatidylglycerophosphate transport via ABC system (n-C14:1, periplasm)
   ATP [cytosol] + H2O [cytosol] + Phosphatidylglycerophosphate (ditetradec-7-enoyl, n-C14:1) [cytosol] → ADP [cytosol] + H+ [cytosol] + Phosphate [cytosol] + Phosphatidylglycerophosphate (ditetradec-7-enoyl, n-C14:1) [periplasm]
   Genes: bin_64_operams__2_83

100. Phosphatidylglycerophosphate transport via ABC system (n-C16:0, periplasm)
   ATP [cytosol] + H2O [cytosol] + Phosphatidylglycerophosphate (dihexadecanoyl, n-C16:0) [cytosol] → ADP [cytosol] + H+ [cytosol] + Phosphate [cytosol] + Phosphatidylglycerophosphate (dihexadecanoyl, n-C16:0) [periplasm]
   Genes: bin_64_operams__2_83

101. Phosphatidylglycerophosphate transport via ABC system (n-C16:1, periplasm)
   ATP [cytosol] + H2O [cytosol] + Phosphatidylglycerophosphate (dihexadec-9-enoyl, n-C16:1) [cytosol] → ADP [cytosol] + H+ [cytosol] + Phosphate [cytosol] + Phosphatidylglycerophosphate (dihexadec-9-enoyl, n-C16:1) [periplasm]
   Genes: bin_64_operams__2_83

102. Phosphatidylglycerophosphate transport via ABC system (n-C18:0, periplasm)
   ATP [cytosol] + H2O [cytosol] + Phosphatidylglycerophosphate (dioctadecanoyl, n-C18:0) [cytosol] → ADP [cytosol] + H+ [cytosol] + Phosphate [cytosol] + Phosphatidylglycerophosphate (dioctadecanoyl, n-C18:0) [periplasm]
   Genes: bin_64_operams__2_83

103. Phosphatidylglycerophosphate transport via ABC system (n-C18:1, periplasm)
   ATP [cytosol] + H2O [cytosol] + Phosphatidylglycerophosphate (dioctadec-11-enoyl, n-C18:1) [cytosol] → ADP [cytosol] + H+ [cytosol] + Phosphate [cytosol] + Phosphatidylglycerophosphate (dioctadec-11-enoyl, n-C18:1) [periplasm]
   Genes: bin_64_operams__2_83

104. Phosphate transport in via three Na+ symporter (periplasm)
   3 Sodium [periplasm] + Phosphate [periplasm] → 3 Sodium [cytosol] + Phosphate [cytosol]
   Genes: bin_64_operams__1_79

105. Pantothenate sodium symporter (periplasm)
   Sodium [periplasm] + (R)-Pantothenate [periplasm] → Sodium [cytosol] + (R)-Pantothenate [cytosol]
   Genes: bin_64_operams__12_10

106. Inorganic diphosphatase (one proton translocation) (periplasm), EC 3.6.1.1
   H2O [cytosol] + Diphosphate [cytosol] → 2 Phosphate [cytosol] + H+ [periplasm]
   Genes: bin_64_operams__15_26

107. Na+/Propionate symporter (periplasm)
   Sodium [periplasm] + Propionate (n-C3:0) [periplasm] → Sodium [cytosol] + Propionate (n-C3:0) [cytosol]

108. L-proline transport via ABC system (periplasm)
   ATP [cytosol] + H2O [cytosol] + L-Proline [periplasm] → ADP [cytosol] + H+ [cytosol] + Phosphate [cytosol] + L-Proline [cytosol]
   Genes: bin_64_operams__14_33 or bin_64_operams__5_18

109. L-Prolinylglycine (Pro-Gly) transport via ABC system (periplasm)
   ATP [cytosol] + H2O [cytosol] + L-Prolinylglycine [periplasm] → ADP [cytosol] + H+ [cytosol] + Phosphate [cytosol] + L-Prolinylglycine [cytosol]
   Genes: (bin_64_operams__20_16 and bin_64_operams__20_5 and bin_64_operams__68_4 and bin_64_operams__7_6) or (bin_64_operams__20_17 and bin_64_operams__68_4 and bin_64_operams__68_5 and bin_64_operams__71_2) or (bin_64_operams__20_5 and bin_64_operams__68_4 and bin_64_operams__68_7 and bin_64_operams__7_6)

110. Putrescine transport via ABC system (periplasm), EC 3.6.3.31
   ATP [cytosol] + H2O [cytosol] + Putrescine [periplasm] → ADP [cytosol] + H+ [cytosol] + Phosphate [cytosol] + Putrescine [cytosol]
   Genes: bin_64_operams__12_4 or bin_64_operams__23_18 or bin_64_operams__25_23

111. Putrescine/ornithine antiporter (periplasm)
   Ornithine [cytosol] + Putrescine [periplasm] ⇌ Putrescine [cytosol] + Ornithine [periplasm]

112. Ornithine transport via ABC system (periplasm), EC 3.6.3.21
   ATP [cytosol] + H2O [cytosol] + Ornithine [periplasm] → ADP [cytosol] + H+ [cytosol] + Ornithine [cytosol] + Phosphate [cytosol]
   Genes: bin_64_operams__5_18

113. Quinate transport (periplasm)
   Quinate [periplasm] ⇌ Quinate [cytosol]

114. D-ribose transport via ABC system (periplasm), EC 3.6.3.17
   ATP [cytosol] + H2O [cytosol] + D-Ribose [periplasm] → ADP [cytosol] + H+ [cytosol] + Phosphate [cytosol] + D-Ribose [cytosol]
   Genes: bin_64_operams__12_32 or bin_64_operams__55_9 or bin_64_operams__87_5 or (bin_64_operams__12_32 and bin_64_operams__55_9) or (bin_64_operams__12_32 and bin_64_operams__5_12) or (bin_64_operams__55_9 and bin_64_operams__87_2) or (bin_64_operams__87_3 and bin_64_operams__87_5) or (bin_64_operams__87_4 and bin_64_operams__87_5) or (bin_64_operams__87_3 and bin_64_operams__87_4 and bin_64_operams__87_5)

115. Salmochelin S4 transport via ABC system periplasm
   ATP [cytosol] + H2O [cytosol] + Salmochelin-S4 [cytosol] → ADP [cytosol] + H+ [cytosol] + Phosphate [cytosol] + Salmochelin-S4 [periplasm]

116. Sulfite transport via ABC system (periplasm)
   ATP [cytosol] + H2O [cytosol] + Sulfite [periplasm] → ADP [cytosol] + H+ [cytosol] + Phosphate [cytosol] + Sulfite [cytosol]
   Genes: bin_64_operams__14_33

117. Spermidine transport via ABC system (periplasm), EC 3.6.3.31
   ATP [cytosol] + H2O [cytosol] + Spermidine [periplasm] → ADP [cytosol] + H+ [cytosol] + Phosphate [cytosol] + Spermidine [cytosol]
   Genes: bin_64_operams__23_18 or bin_64_operams__25_23

118. Sucrose transport via PEP:Pyr  (periplasm)
   Phosphoenolpyruvate [cytosol] + Sucrose [periplasm] → Pyruvate [cytosol] + Sucrose 6-phosphate [cytosol]
   Genes: bin_64_operams__3_12 and bin_64_operams__9_40

119. Toluene transport via diffusion
   Toluene [periplasm] ⇌ Toluene [cytosol]

120. UHBZ1t LPAREN pp RPAREN
   H+ [periplasm] + 4-Hydroxybenzoate [periplasm] ⇌ 4-Hydroxybenzoate [cytosol] + H+ [cytosol]

121. L-valine transport via ABC system (periplasm)
   ATP [cytosol] + H2O [cytosol] + L-Valine [periplasm] → ADP [cytosol] + H+ [cytosol] + Phosphate [cytosol] + L-Valine [cytosol]
   Genes: bin_64_operams__5_18 or (bin_64_operams__1_46 and bin_64_operams__26_34) or (bin_64_operams__26_30 and bin_64_operams__5_26) or (bin_64_operams__1_46 and bin_64_operams__26_31 and bin_64_operams__26_34) or (bin_64_operams__1_46 and bin_64_operams__26_31 and bin_64_operams__26_33 and bin_64_operams__26_34) or (bin_64_operams__1_46 and bin_64_operams__26_32 and bin_64_operams__26_33 and bin_64_operams__26_34) or (bin_64_operams__1_45 and bin_64_operams__26_31 and bin_64_operams__26_32 and bin_64_operams__26_33 and bin_64_operams__26_34) or (bin_64_operams__1_46 and bin_64_operams__26_32 and bin_64_operams__26_33 and bin_64_operams__26_34 and bin_64_operams__5_26)

122. D-xylose transport via ABC system (periplasm)
   ATP [cytosol] + H2O [cytosol] + D-Xylose [periplasm] → ADP [cytosol] + H+ [cytosol] + Phosphate [cytosol] + D-Xylose [cytosol]
   Genes: (bin_64_operams__30_3 and bin_64_operams__5_10) or (bin_64_operams__30_4 and bin_64_operams__5_10) or (bin_64_operams__30_2 and bin_64_operams__30_3 and bin_64_operams__30_4) or (bin_64_operams__30_3 and bin_64_operams__30_4 and bin_64_operams__5_10)

123. Zinc transport out via antiport (periplasm)
   Zinc [cytosol] + H+ [periplasm] + Potassium [periplasm] → H+ [cytosol] + Potassium [cytosol] + Zinc [periplasm]
   Genes: bin_64_operams__48_1 or (bin_64_operams__1_49 and bin_64_operams__48_1)

124. L-cysteine uptake via ABC system (periplasm), EC 3.6.3.21
   ATP [cytosol] + H2O [cytosol] + L-Cysteine [periplasm] → ADP [cytosol] + L-Cysteine [cytosol] + H+ [cytosol] + Phosphate [cytosol]
   Genes: bin_64_operams__5_18 and bin_64_operams__5_19

125. L-cysteine export via facilitated transport
   L-Cysteine [cytosol] → L-Cysteine [periplasm]
   Genes: bin_64_operams__1_74

126. D-arabinose transport via ABC system (periplasm)
   ATP [cytosol] + H2O [cytosol] + D Arabinose [periplasm] → ADP [cytosol] + H+ [cytosol] + Phosphate [cytosol] + D Arabinose [cytosol]
   Genes: bin_64_operams__12_33 or (bin_64_operams__12_33 and bin_64_operams__5_10)

127. D-arabinose transport via proton antiport (periplasm)
   H+ [periplasm] + D Arabinose [cytosol] → H+ [cytosol] + D Arabinose [periplasm]
   Genes: bin_64_operams__30_5

128. Iron (II) transport via ABC system (GTP) (periplasm)
   GTP [cytosol] + H2O [cytosol] + Fe2+ [periplasm] → Fe2+ [cytosol] + GDP [cytosol] + H+ [cytosol] + Phosphate [cytosol]
   Genes: bin_64_operams__9_5

129. Iron(II) transport out via antiport (periplasm)
   Fe2+ [cytosol] + H+ [periplasm] + Potassium [periplasm] → H+ [cytosol] + Potassium [cytosol] + Fe2+ [periplasm]
   Genes: bin_64_operams__48_1 or (bin_64_operams__1_49 and bin_64_operams__48_1)

130. Glutathione export via ABC system (cytoplasm to periplasm)
   ATP [cytosol] + Reduced glutathione [cytosol] + H2O [cytosol] → ADP [cytosol] + H+ [cytosol] + Phosphate [cytosol] + Reduced glutathione [periplasm]

131. Reduced glutathione via ABC system (periplasm)
   ATP [cytosol] + H2O [cytosol] + Reduced glutathione [periplasm] → ADP [cytosol] + Reduced glutathione [cytosol] + H+ [cytosol] + Phosphate [cytosol]
   Genes: (bin_64_operams__68_2 and bin_64_operams__68_7) or (bin_64_operams__68_6 and bin_64_operams__68_7) or (bin_64_operams__68_2 and bin_64_operams__68_6 and bin_64_operams__68_7)

132. Indole transport via proton symport, irreversible (periplasm)
   H+ [cytosol] + Indole [cytosol] → H+ [periplasm] + Indole [periplasm]
   Genes: bin_64_operams__48_1

133. Indole transport via proton symport, reversible (periplasm)
   H+ [periplasm] + Indole [periplasm] ⇌ H+ [cytosol] + Indole [cytosol]

134. L-threonine transport via ABC system (periplasm)
   ATP [cytosol] + H2O [cytosol] + L-Threonine [periplasm] → ADP [cytosol] + H+ [cytosol] + Phosphate [cytosol] + L-Threonine [cytosol]
   Genes: (bin_64_operams__1_46 and bin_64_operams__26_34) or (bin_64_operams__1_46 and bin_64_operams__26_31 and bin_64_operams__26_34) or (bin_64_operams__1_46 and bin_64_operams__26_31 and bin_64_operams__26_33 and bin_64_operams__26_34) or (bin_64_operams__1_46 and bin_64_operams__26_32 and bin_64_operams__26_33 and bin_64_operams__26_34) or (bin_64_operams__1_46 and bin_64_operams__26_32 and bin_64_operams__26_33 and bin_64_operams__26_34 and bin_64_operams__5_26)

135. L-threonine efflux transport via proton antiport (periplasm)
   L-Threonine [cytosol] + H+ [periplasm] → H+ [cytosol] + L-Threonine [periplasm]
   Genes: bin_64_operams__1_55

Subsystem: Transport, Inner Membrane